L-Carnitine Degradation I (SMP0470829)

Organism: Paraprevotella clara YIT 11840
Category: Metabolite Pathway / Metabolic
Propagated by homology from SMP0002051

Description:
L-Carnitine can stimulate anaerobic growth of E.coli when exogenous electron acceptors (i.e. nitrate, etc.) are absent. During anaerobic growth, E.coli can reduce L-carnitine to γ-butyrobetaine by CoA-linked intermediates when carbon and nitrogen are present in the system. Therefore, L-carnitine may act as external electron acceptor for anaerobic growth as well as generation of an osmoprotectant for cell.